Reactions with no subsystem in an organism or community that the file does not name (part 1 of 3)
Subsystem of B_longum_NCC2705 (cumbof/muODE), a genome-scale metabolic model of an organism or community that the file does not name. It holds 369 reactions and 59 genes.

reaction | equation | compartment | EC | gene rule | PMID
rxn05146_c0: ATP phosphohydrolase (polar-amino-acid-importing) | H2O [cytosol] + ATP [cytosol] + L-Glutamate [extracellular space] -> H+ [cytosol] + ADP [cytosol] + Phosphate [cytosol] + L-Glutamate [cytosol] | several | 3.6.3.21 | NC_004307_2_21 or NC_004307_2_77 or NC_004307_2_817 or NC_004307_2_873 | -
rxn05297_c0: GLUt2 | L-Glutamate [extracellular space] + H+ [extracellular space] <-> H+ [cytosol] + L-Glutamate [cytosol] | several | - | NC_004307_2_466 | -
rxn05298_c0: Na+/glutamate symport | L-Glutamate [extracellular space] + Na+ [extracellular space] <-> L-Glutamate [cytosol] + Na+ [cytosol] | several | - | NC_004307_2_466 | -
bio1: Bacterial Gram-positive biomass reaction | 0.00443444 TPP + 36.5027 H2O + 41.3099 ATP + 0.00443444 NAD + 0.00443444 NADP + 0.302882 L-Glutamate + 0.302882 L-Glutamine + 0.00443444 CoA + 0.0434227 UTP + 0.00443444 FAD + 0.131708 L-Methionine + 0.00443444 S-Adenosyl-L-methionine + 0.25153 L-Serine + 0.310489 L-Alanine + 0.065235 GTP + 0.172124 L-Aspartate + 0.475006 Glycine + 0.37563 L-Lysine + 0.172124 L-Asparagine + 0.00729445 Sulfate + 0.00443444 Riboflavin + 0.0401912 CTP + 0.063239 L-Tryptophan + 0.204457 L-Phenylalanine + 0.128855 L-Tyrosine + 0.0660919 L-Cysteine + 0.00443444 Tetrahydrofolate + 0.00443444 10-Formyltetrahydrofolate + 0.00443444 5-Methyltetrahydrofolate + 0.216819 L-Threonine + 0.224427 L-Arginine + 0.403208 L-Leucine + 0.0142772 dATP + 0.00443444 Putrescine + 0.0950963 L-Histidine + 0.357086 L-Valine + 0.186864 L-Proline + 0.0277901 dCTP + 0.0277901 dGTP + 0.00443444 Spermidine + 0.0142772 TTP + 0.313818 L-Isoleucine + 0.00189232 Bactoprenyl diphosphate + 0.00443444 Pyridoxal phosphate + 0.00443444 Heme + 0.00729445 Mn2+ + 0.00729445 Zn2+ + 0.00729445 Co2+ + 0.00729445 fe3 + 0.00443444 ACP + 0.00729445 Ca2+ + 0.00729445 Cu2+ + 0.00729445 Fe2+ + 0.00729445 K+ + 0.00443444 GSH + 0.00443444 Menaquinone 8 + 0.00443444 2-Demethylmenaquinone 8 + 0.00729445 Mg + 0.00729445 Cl- + 0.00443444 Calomide + 0.00443444 Siroheme + 0.00868943 Phosphatidylglycerol dioctadecanoyl + 0.00868943 Stearoylcardiolipin (B. subtilis) + 0.00868943 Diisoheptadecanoylphosphatidylglycerol + 0.00868943 Isoheptadecanoylcardiolipin (B. subtilis) + 0.00868943 Dianteisoheptadecanoylphosphatidylglycerol + 0.00868943 Anteisoheptadecanoylcardiolipin (B. subtilis) + 0.00868943 phosphatidylethanolamine dioctadecanoyl + 0.00868943 Dianteisoheptadecanoylphosphatidylethanolamine + 0.00868943 Diisoheptadecanoylphosphatidylethanolamine + 0.00189232 tcam + 0.00189232 Peptidoglycan polymer (n subunits) + 0.00189232 glycerol teichoic acid (n=45), linked, unsubstituted + 0.00189232 glycerol teichoic acid (n=45), linked, D-ala substituted + 0.00189232 glycerol teichoic acid (n=45), linked, glucose substituted + 0.00189232 Stearoyllipoteichoic acid (n=24), linked, unsubstituted + 0.00189232 Isoheptadecanoyllipoteichoic acid (n=24), linked, unsubstituted + 0.00189232 Anteisoheptadecanoyllipoteichoic acid (n=24), linked, unsubstituted + 0.00189232 Stearoyllipoteichoic acid (n=24), linked, glucose substituted + 0.00189232 Isoheptadecanoyllipoteichoic acid (n=24), linked, glucose substituted + 0.00189232 Anteisoheptadecanoyllipoteichoic acid (n=24), linked, glucose substituted + 0.00189232 Stearoyllipoteichoic acid (n=24), linked, N-acetyl-D-glucosamine + 0.00189232 Isoheptadecanoyllipoteichoic acid (n=24), linked, N-acetyl-D-glucosamine + 0.00189232 Anteisoheptadecanoyllipoteichoic acid (n=24), linked, N-acetyl-D-glucosamine + 0.00189232 Stearoyllipoteichoic acid (n=24), linked, D-alanine substituted + 0.00189232 Isoheptadecanoyllipoteichoic acid (n=24), linked, D-alanine substituted + 0.00189232 Anteisoheptadecanoyllipoteichoic acid (n=24), linked, D-alanine substituted -> 41.257 H+ + 41.257 ADP + 41.2497 Phosphate + 0.285899 PPi + 0.00443444 apo-ACP + 0.00443444 Dimethylbenzimidazole + 0.00443444 Cobinamide + 0.00756929 Peptidoglycan polymer (n-1 subunits) + Biomass | cytosol | - | - | -
rxn02897_c0: Nicotinate-nucleotide:dimethylbenzimidazole phospho-D-ribosyltransferase | Nicotinate ribonucleotide + Dimethylbenzimidazole <-> H+ + Niacin + alpha-Ribazole 5'-phosphate | cytosol | 2.4.2.21 | - | -
rxn03150_c0: alpha-ribazole 5-phosphate phosphatase | H2O + alpha-Ribazole 5'-phosphate -> Phosphate + alpha-Ribazole | cytosol | 3.1.3.73 | - | -
rxn03538_c0: Adenosylcobalamin 5'-phosphate synthase | alpha-Ribazole + Adenosylcobinamide-GDP <-> H+ + GMP + Calomide | cytosol | 2.7.8.26 | - | -
rxn00913_c0: Guanosine 5'-monophosphate phosphohydrolase | H2O + GMP -> Phosphate + Guanosine | cytosol | 3.1.3.5 | - | -
rxn05204_c0: Guanosine ion-coupled transport | H+ [extracellular space] + Guanosine [extracellular space] <-> H+ [cytosol] + Guanosine [cytosol] | several | - | NC_004307_2_1569 | -
rxn12427_c0: transport of guanosine [extraorganism-cytosol](secondary symport) | H+ [extracellular space] + Guanosine [periplasm] <-> H+ [cytosol] + Guanosine [cytosol] | several | - | NC_004307_2_1569 | -
rxn05029_c0: ATP:cobinamide Cobeta-adenosyltransferase | ATP + Cobinamide <-> Triphosphate + Adenosyl cobinamide | cytosol | 2.5.1.17 | - | -
rxn03536_c0: Adenosyl cobinamide kinase | ATP + Adenosyl cobinamide -> H+ + ADP + Adenosyl cobinamide phosphate | cytosol | 2.7.1.156 | - | -
rxn03537_c0: Adenosyl cobinamide phosphate guanyltransferase | GTP + Adenosyl cobinamide phosphate <-> PPi + Adenosylcobinamide-GDP | cytosol | 2.7.7.62 | - | -
rxn06023_c0: CoA:apo-[acyl-carrier-protein] pantetheinephosphotransferase | CoA + apo-ACP <-> H+ + Adenosine 3-5-bisphosphate + ACP | cytosol | 2.7.8.7 | - | -
rxn00137_c0: Adenosine 3',5'-bisphosphate 3'-phosphohydrolase | H2O + Adenosine 3-5-bisphosphate -> Phosphate + AMP | cytosol | 3.1.3.7 | - | -
rxn08020_c0: laurate-[acyl-carrier-protein] ligase | ATP + ACP + ddca -> H+ + AMP + PPi + Dodecanoyl-ACP | cytosol | 6.2.1.20 | - | -
rxn10194_c0: Teichoic acid (unsubstituted) export | Peptidoglycan polymer (n-1 subunits) + Prenol-45n teichoic acid <-> H+ + Undecaprenylphosphate + glycerol teichoic acid (n=45), linked, unsubstituted | cytosol | 7.5.2.4 | - | -
rxn08040_c0: UDP-N-acetyl-D-glucosamine:undecaprenyl-phosphate N-acetyl-D-glucosamine phosphotransferase | UDP-N-acetylglucosamine + Undecaprenylphosphate <-> UMP + Undecaprenyl diphospho N-acetyl-glucosamine | cytosol | 2.7.8.33 | - | -
rxn10197_c0: TECA4S | H2O + 30 UDP-glucose + 30 UDP-N-acetyl-D-galactosamine <-> 30 H+ + 30 UDP + 30 UMP + tcam | cytosol | - | - | -
rxn00708_c0: Uridine 5'-monophosphate phosphohydrolase | H2O + UMP -> Phosphate + Uridine | cytosol | 3.1.3.5 | - | -
rxn03852_c0: UDP-N-acetyl-D-mannosamine:N-acetyl-beta-D-glucosaminyldiphosphoundecaprenol beta-1,4-N-acetylmannosaminyltransferase | UDP-N-acetyl-D-mannosamine + Undecaprenyl diphospho N-acetyl-glucosamine <-> UDP + N-Acetyl-beta-D-mannosaminyl-1,4-N-acetyl-D- glucosaminyldiphosphoundecaprenol | cytosol | 2.4.1.187 | - | -
rxn10192_c0: CDP-glycerol:poly(glycerophosphate) glycerophosphotransferase | 45 CDPglycerol + N-Acetyl-beta-D-mannosaminyl-1,4-N-acetyl-D- glucosaminyldiphosphoundecaprenol <-> 45 H+ + 45 CMP + Prenol-45n teichoic acid | cytosol | 2.7.8.12 | - | -
rxn10191_c0: D-alanine-poly(phosphoribitol) ligase | 45 ATP + 45 D-Alanine + Prenol-45n teichoic acid -> 90 H+ + 45 AMP + 45 PPi + Prenol-45n teichoic acid-alanine substituted | cytosol | 6.1.1.13 | - | -
rxn10196_c0: Teichoic acid (D-alanine substituted) export | Peptidoglycan polymer (n-1 subunits) + Prenol-45n teichoic acid-alanine substituted <-> H+ + Undecaprenylphosphate + glycerol teichoic acid (n=45), linked, D-ala substituted | cytosol | 7.5.2.4 | - | -
rxn10195_c0: Teichoic acid (glucose substituted) export | Peptidoglycan polymer (n-1 subunits) + Prenol-45n teichoic acid-glucose substituted <-> H+ + Undecaprenylphosphate + glycerol teichoic acid (n=45), linked, glucose substituted | cytosol | 7.5.2.4 | - | -
rxn10193_c0: Poly(glycerol-phosphate) alpha-glucosyltransferase | 45 UDP-glucose + Prenol-45n teichoic acid <-> 45 UDP + Prenol-45n teichoic acid-glucose substituted | cytosol | 2.4.1.52 | - | -
rxn10199_c0: Peptidoglycan subunit synthesis | Undecaprenyl-diphospho-N-acetylmuramoyl--N-acetylglucosamine-L-ala-D-glu-meso-2-6-diaminopimeloyl-D-ala-D-ala + Peptidoglycan polymer (n-1 subunits) <-> Bactoprenyl diphosphate + Peptidoglycan polymer (n subunits) | cytosol | - | - | -
rxn00646_c0: L-Glutamate:L-cysteine gamma-ligase (ADP-forming) | ATP + L-Glutamate + L-Cysteine -> H+ + ADP + Phosphate + gamma-Glutamylcysteine | cytosol | 6.3.2.2 | - | -
rxn00351_c0: gamma-L-Glutamyl-L-cysteine:glycine ligase (ADP-forming) | ATP + Glycine + gamma-Glutamylcysteine -> H+ + ADP + Phosphate + GSH | cytosol | 6.3.2.3 | - | -
rxn07441_c0: LL-2,6-diaminoheptanedioate:2-oxoglutarate aminotransferase | 2-Oxoglutarate + LL-2,6-Diaminopimelate <-> H+ + H2O + L-Glutamate + tetrahydrodipicolinate | cytosol | 2.6.1.83 | - | -
rxn05147_c0: D-Glucose-ABC transport | H2O [cytosol] + ATP [cytosol] + D-Glucose [extracellular space] -> H+ [cytosol] + D-Glucose [cytosol] + ADP [cytosol] + Phosphate [cytosol] | several | 7.5.2.- | NC_004307_2_1379 or NC_004307_2_1714 or NC_004307_2_35 | -
rxn05149_c0: ABC-type manganese permease complex | H2O [cytosol] + ATP [cytosol] + Mn2+ [extracellular space] -> H+ [cytosol] + ADP [cytosol] + Phosphate [cytosol] + Mn2+ [cytosol] | several | 3.6.3.35, 3.A.1.15.-, 7.2.2.c | NC_004307_2_1389 or NC_004307_2_466 | -
rxn05618_c0: manganese transport in via proton antiport | 2 H+ [cytosol] + Mn2+ [extracellular space] <-> Mn2+ [cytosol] + 2 H+ [extracellular space] | several | 2.A.55.-.- | NC_004307_2_466 | -
rxn05152_c0: ATP phosphohydrolase (polar-amino-acid-importing) | H2O [cytosol] + ATP [cytosol] + L-Aspartate [extracellular space] -> H+ [cytosol] + ADP [cytosol] + Phosphate [cytosol] + L-Aspartate [cytosol] | several | 3.6.3.21 | NC_004307_2_21 or NC_004307_2_77 or NC_004307_2_817 or NC_004307_2_873 | -
rxn05153_c0: sulfate-transporting ATPase | H2O [cytosol] + ATP [cytosol] + Sulfate [extracellular space] -> H+ [cytosol] + ADP [cytosol] + Phosphate [cytosol] + Sulfate [cytosol] | several | 3.6.3.25 | - | -
rxn05156_c0: ornithine transport via ABC system | H2O [cytosol] + ATP [cytosol] + Ornithine [extracellular space] -> H+ [cytosol] + ADP [cytosol] + Phosphate [cytosol] + Ornithine [cytosol] | several | 3.6.3.21 | NC_004307_2_21 or NC_004307_2_873 | -
rxn00470_c0: L-ornithine carboxy-lyase (putrescine-forming) | H+ + Ornithine -> CO2 + Putrescine | cytosol | 4.1.1.17 | - | -
rxn15947_c0: carboxyspermidine:NADP+ oxidoreductase | H+ + NADPH + Putrescine + L-Aspartate4-semialdehyde <-> H2O + NADP + (2S)-2-amino-5-[(3-aminopropyl)amino]pentanoate | cytosol | 1.5.1.-, 1.5.1.43 | - | -
rxn15949_c0: carboxyspermidine carboxy-lyase (spermidine-forming) | H+ + (2S)-2-amino-5-[(3-aminopropyl)amino]pentanoate -> CO2 + Spermidine | cytosol | 4.1.1.-, 4.1.1.96 | - | -
rxn13392_c0: putrescine transport in via proton antiport, irreversible | Putrescine [cytosol] + H+ [extracellular space] -> H+ [cytosol] + Putrescine [extracellular space] | several | - | - | -
rxn05163_c0: putrescine transport via ABC system | H2O [cytosol] + ATP [cytosol] + Putrescine [extracellular space] -> H+ [cytosol] + ADP [cytosol] + Phosphate [cytosol] + Putrescine [cytosol] | several | 3.6.3.31 | NC_004307_2_1064 or NC_004307_2_1379 | -
rxn05158_c0: ATP phosphohydrolase (glycerol-3-phosphate-importing) | H2O [cytosol] + ATP [cytosol] + Glycerol-3-phosphate [extracellular space] -> H+ [cytosol] + ADP [cytosol] + Phosphate [cytosol] + Glycerol-3-phosphate [cytosol] | several | 3.6.3.20, 7.6.2.j | NC_004307_2_1064 or NC_004307_2_1379 | -
rxn00621_c0: CTP:sn-glycerol-3-phosphate cytidylyltransferase | CTP + Glycerol-3-phosphate <-> PPi + CDPglycerol | cytosol | 2.7.7.39 | - | -
rxn10291_c0: stearoyl-lipoteichoic acid synthesis (n=24), linked, unsubstituted | 24 CDPglycerol + Diglucosyl-1,2 distearoylglycerol <-> 24 H+ + 24 CMP + Stearoyllipoteichoic acid (n=24), linked, unsubstituted | cytosol | 2.7.8.12 | - | -
rxn10300_c0: stearoyl-lipoteichoic acid synthesis (n=24), linked, glucose substituted | 24 UDP-glucose + Stearoyllipoteichoic acid (n=24), linked, unsubstituted <-> 24 UDP + Stearoyllipoteichoic acid (n=24), linked, glucose substituted | cytosol | 2.4.1.52 | - | -
rxn10309_c0: stearoyl-lipoteichoic acid synthesis (n=24), linked, N-acetylglucosamine substituted | 24 UDP-N-acetylglucosamine + Stearoyllipoteichoic acid (n=24), linked, unsubstituted <-> 24 UDP + Stearoyllipoteichoic acid (n=24), linked, N-acetyl-D-glucosamine | cytosol | 2.7.8.- | - | -
rxn10318_c0: stearoyl-lipoteichoic acid synthesis (n=24), unlinked, D-alanine substituted | 24 ATP + 24 D-Alanine + Stearoyllipoteichoic acid (n=24), linked, unsubstituted -> 48 H+ + 24 AMP + 24 PPi + Stearoyllipoteichoic acid (n=24), linked, D-alanine substituted | cytosol | - | - | -
rxn10292_c0: isoheptadecanoyl-lipoteichoic acid synthesis (n=24), linked, unsubstituted | 24 CDPglycerol + Diglucosyl-1,2 diisoheptadecanoylglycerol <-> 24 H+ + 24 CMP + Isoheptadecanoyllipoteichoic acid (n=24), linked, unsubstituted | cytosol | 2.7.8.12 | - | -
rxn10301_c0: isoheptadecanoyl-lipoteichoic acid synthesis (n=24), linked, glucose substituted | 24 UDP-glucose + Isoheptadecanoyllipoteichoic acid (n=24), linked, unsubstituted <-> 24 UDP + Isoheptadecanoyllipoteichoic acid (n=24), linked, glucose substituted | cytosol | 2.4.1.52 | - | -
rxn10310_c0: isoheptadecanoyl-lipoteichoic acid synthesis (n=24), linked, N-acetylglucosamine substituted | 24 UDP-N-acetylglucosamine + Isoheptadecanoyllipoteichoic acid (n=24), linked, unsubstituted <-> 24 UDP + Isoheptadecanoyllipoteichoic acid (n=24), linked, N-acetyl-D-glucosamine | cytosol | 2.7.8.- | - | -
rxn10319_c0: isoheptadecanoyl-lipoteichoic acid synthesis (n=24), unlinked, D-alanine substituted | 24 ATP + 24 D-Alanine + Isoheptadecanoyllipoteichoic acid (n=24), linked, unsubstituted -> 48 H+ + 24 AMP + 24 PPi + Isoheptadecanoyllipoteichoic acid (n=24), linked, D-alanine substituted | cytosol | - | - | -
rxn10293_c0: anteisoheptadecanoyl-lipoteichoic acid synthesis (n=24), linked, unsubstituted | 24 CDPglycerol + Diglucosyl-1,2 dianteisoheptadecanoylglycerol <-> 24 H+ + 24 CMP + Anteisoheptadecanoyllipoteichoic acid (n=24), linked, unsubstituted | cytosol | 2.7.8.12 | - | -
rxn10302_c0: anteisoheptadecanoyl-lipoteichoic acid synthesis (n=24), linked, glucose substituted | 24 UDP-glucose + Anteisoheptadecanoyllipoteichoic acid (n=24), linked, unsubstituted <-> 24 UDP + Anteisoheptadecanoyllipoteichoic acid (n=24), linked, glucose substituted | cytosol | 2.4.1.52 | - | -
rxn10311_c0: anteisoheptadecanoyl-lipoteichoic acid synthesis (n=24), linked, N-acetylglucosamine substituted | 24 UDP-N-acetylglucosamine + Anteisoheptadecanoyllipoteichoic acid (n=24), linked, unsubstituted <-> 24 UDP + Anteisoheptadecanoyllipoteichoic acid (n=24), linked, N-acetyl-D-glucosamine | cytosol | 2.7.8.- | - | -
rxn10320_c0: anteisoheptadecanoyl-lipoteichoic acid synthesis (n=24), unlinked, D-alanine substituted | 24 ATP + 24 D-Alanine + Anteisoheptadecanoyllipoteichoic acid (n=24), linked, unsubstituted -> 48 H+ + 24 AMP + 24 PPi + Anteisoheptadecanoyllipoteichoic acid (n=24), linked, D-alanine substituted | cytosol | - | - | -
rxn08551_c0: glycerol-3-phosphate acyltransferase (C18:0) | Glycerol-3-phosphate + Octadecanoyl-ACP -> ACP + 1-octadecanoyl-sn-glycerol 3-phosphate | cytosol | 2.3.1.15 | - | -
rxn08088_c0: 1-octadecanoyl-sn-glycerol 3-phosphate O-acyltransferase (n-C18:0) | H+ + Octadecanoyl-ACP + 1-octadecanoyl-sn-glycerol 3-phosphate -> ACP + 1,2-dioctadecanoyl-sn-glycerol 3-phosphate | cytosol | 2.3.1.51 | - | -
rxn08311_c0: CDP-diacylglycerol synthetase (n-C18:0) | CTP + 1,2-dioctadecanoyl-sn-glycerol 3-phosphate -> H+ + PPi + CDP-1,2-dioctadecanoylglycerol | cytosol | 2.7.7.41 | - | -
rxn09113_c0: Phosphatidylglycerol synthase (n-C18:0) | Glycerol-3-phosphate + CDP-1,2-dioctadecanoylglycerol -> CMP + Phosphatidylglycerophosphate dioctadecanoyl | cytosol | 2.7.8.5 | - | -
rxn09106_c0: phosphatidylglycerol phosphate phosphatase (n-C18:0) | H2O + Phosphatidylglycerophosphate dioctadecanoyl -> H+ + Phosphate + Phosphatidylglycerol dioctadecanoyl | cytosol | 3.1.3.27 | - | -
rxn10336_c0: stearoyl-cardiolipin synthase | 2 Phosphatidylglycerol dioctadecanoyl <-> Glycerol + Stearoylcardiolipin (B. subtilis) | cytosol | - | - | -
rxn10337_c0: isoheptadecanoyl-cardiolipin synthase | 2 Diisoheptadecanoylphosphatidylglycerol <-> Glycerol + Isoheptadecanoylcardiolipin (B. subtilis) | cytosol | - | - | -
rxn10338_c0: anteisoheptadecanoyl-cardiolipin synthase | 2 Dianteisoheptadecanoylphosphatidylglycerol <-> Glycerol + Anteisoheptadecanoylcardiolipin (B. subtilis) | cytosol | - | - | -
rxn09210_c0: Phosphatidylserine syntase (n-C18:0) | L-Serine + CDP-1,2-dioctadecanoylglycerol -> 2 H+ + CMP + phosphatidylserine dioctadecanoyl | cytosol | 2.7.8.8 | - | -
rxn09202_c0: Phosphatidylserine decarboxylase (n-C18:0) | 2 H+ + phosphatidylserine dioctadecanoyl -> CO2 + phosphatidylethanolamine dioctadecanoyl | cytosol | 4.1.1.65 | - | -
rxn09067_c0: Phosphatidate phosphatase (n-C18:0) | H2O + 1,2-dioctadecanoyl-sn-glycerol 3-phosphate -> H+ + Phosphate + 1,2-Diacyl-sn-glycerol dioctadecanoyl | cytosol | 3.1.3.4 | - | -
rxn10282_c0: stearoyl-UDP-glucosyltransferase (monoglucosyl) | UDP-glucose + 1,2-Diacyl-sn-glycerol dioctadecanoyl <-> UDP + Monoglucosyl-1,2 distearoylglycerol | cytosol | - | - | -
rxn10273_c0: stearoyl-UDP-glucosyltransferase (diglucosyl) | UDP-glucose + Monoglucosyl-1,2 distearoylglycerol <-> UDP + Diglucosyl-1,2 distearoylglycerol | cytosol | - | - | -
rxn10205_c0: isoheptadecanoyl-glycerol-3-phosphate O-acyltransferase | Glycerol-3-phosphate + fa11coa -> CoA + 1-isoheptadecanoyl-sn-glycerol 3-phosphate | cytosol | 2.3.1.15 | - | -
rxn10214_c0: isoheptadecanoyl-1-acylglycerol-3-phosphate O-acyltransferase | fa11coa + 1-isoheptadecanoyl-sn-glycerol 3-phosphate -> H+ + CoA + 1,2-diisoheptadecanoyl-sn-glycerol 3-phosphate | cytosol | 2.3.1.51 | - | -
rxn10220_c0: isoheptadecanoyl-phosphatidate cytidylyltransferase | CTP + 1,2-diisoheptadecanoyl-sn-glycerol 3-phosphate <-> H+ + PPi + CDP-1,2-diisoheptadecanoylglycerol | cytosol | 2.7.7.41 | - | -
rxn10226_c0: isoheptadecanoyl-CDPdiacylglycerol-serine O-phosphatidyltransferase | L-Serine + CDP-1,2-diisoheptadecanoylglycerol -> 2 H+ + CMP + Diisoheptadecanoylphosphatidylserine | cytosol | 2.7.8.8 | - | -
rxn10232_c0: isoheptadecanoyl-phosphatidylserine decarboxylase | 2 H+ + Diisoheptadecanoylphosphatidylserine <-> CO2 + Diisoheptadecanoylphosphatidylethanolamine | cytosol | 4.1.1.65 | - | -
rxn10259_c0: isoheptadecanoyl-CDPdiacylglycerol:sn-glycerol-3-phosphate 3-phosphatidyltransferase | Glycerol-3-phosphate + CDP-1,2-diisoheptadecanoylglycerol <-> CMP + Diisoheptadecanoylphosphatidylglycerophosphate | cytosol | 2.7.8.5 | - | -
rxn10265_c0: isoheptadecanoyl-Phosphatidylglycerophosphate phosphohydrolase | H2O + Diisoheptadecanoylphosphatidylglycerophosphate -> H+ + Phosphate + Diisoheptadecanoylphosphatidylglycerol | cytosol | 3.1.3.27 | - | -
rxn10238_c0: isoheptadecanoyl-phosphatidic acid phosphatase | H2O + 1,2-diisoheptadecanoyl-sn-glycerol 3-phosphate -> H+ + Phosphate + 1,2-Diisoheptadecanoyl-sn-glycerol | cytosol | 3.1.3.4 | - | -
rxn10283_c0: isoheptadecanoyl-UDP-glucosyltransferase (monoglucosyl) | UDP-glucose + 1,2-Diisoheptadecanoyl-sn-glycerol <-> UDP + Monoglucosyl-1,2 diisoheptadecanoylglycerol | cytosol | - | - | -
rxn10274_c0: isoheptadecanoyl-UDP-glucosyltransferase (diglucosyl) | UDP-glucose + Monoglucosyl-1,2 diisoheptadecanoylglycerol <-> UDP + Diglucosyl-1,2 diisoheptadecanoylglycerol | cytosol | - | - | -
rxn10206_c0: anteisoheptadecanoyl-glycerol-3-phosphate O-acyltransferase | Glycerol-3-phosphate + fa12coa -> CoA + 1-anteisoheptadecanoyl-sn-glycerol 3-phosphate | cytosol | 2.3.1.15 | - | -
rxn10215_c0: anteisoheptadecanoyl-1-acylglycerol-3-phosphate O-acyltransferase | fa12coa + 1-anteisoheptadecanoyl-sn-glycerol 3-phosphate -> H+ + CoA + 1,2-dianteisoheptadecanoyl-sn-glycerol 3-phosphate | cytosol | 2.3.1.51 | - | -
rxn10221_c0: anteisoheptadecanoyl-phosphatidate cytidylyltransferase | CTP + 1,2-dianteisoheptadecanoyl-sn-glycerol 3-phosphate <-> H+ + PPi + CDP-1,2-dianteisoheptadecanoylglycerol | cytosol | 2.7.7.41 | - | -
rxn10227_c0: anteisoheptadecanoyl-CDPdiacylglycerol-serine O-phosphatidyltransferase | L-Serine + CDP-1,2-dianteisoheptadecanoylglycerol -> 2 H+ + CMP + Dianteisoheptadecanoylphosphatidylserine | cytosol | 2.7.8.8 | - | -
rxn10233_c0: anteisoheptadecanoyl-phosphatidylserine decarboxylase | 2 H+ + Dianteisoheptadecanoylphosphatidylserine <-> CO2 + Dianteisoheptadecanoylphosphatidylethanolamine | cytosol | 4.1.1.65 | - | -
rxn10260_c0: anteisoheptadecanoyl-CDPdiacylglycerol:sn-glycerol-3-phosphate 3-phosphatidyltransferase | Glycerol-3-phosphate + CDP-1,2-dianteisoheptadecanoylglycerol <-> CMP + Dianteisoheptadecanoylphosphatidylglycerophosphate | cytosol | 2.7.8.5 | - | -
rxn10266_c0: anteisoheptadecanoyl-Phosphatidylglycerophosphate phosphohydrolase | H2O + Dianteisoheptadecanoylphosphatidylglycerophosphate -> H+ + Phosphate + Dianteisoheptadecanoylphosphatidylglycerol | cytosol | 3.1.3.27 | - | -
rxn10239_c0: anteisoheptadecanoyl-phosphatidic acid phosphatase | H2O + 1,2-dianteisoheptadecanoyl-sn-glycerol 3-phosphate -> H+ + Phosphate + 1,2-Dianteisoheptadecanoyl-sn-glycerol | cytosol | 3.1.3.4 | - | -
rxn10284_c0: anteisoheptadecanoyl-UDP-glucosyltransferase (monoglucosyl) | UDP-glucose + 1,2-Dianteisoheptadecanoyl-sn-glycerol <-> UDP + Monoglucosyl-1,2 dianteisoheptadecanoylglycerol | cytosol | - | - | -
rxn10275_c0: anteisoheptadecanoyl-UDP-glucosyltransferase (diglucosyl) | UDP-glucose + Monoglucosyl-1,2 dianteisoheptadecanoylglycerol <-> UDP + Diglucosyl-1,2 dianteisoheptadecanoylglycerol | cytosol | - | - | -
rxn05162_c0: D-galactose transport via ABC system | H2O [cytosol] + ATP [cytosol] + Galactose [extracellular space] -> H+ [cytosol] + ADP [cytosol] + Phosphate [cytosol] + Galactose [cytosol] | several | - | NC_004307_2_1379 or NC_004307_2_1714 or NC_004307_2_1715 or NC_004307_2_35 | -
rxn05566_c0: D-galactose transport in via proton symport | Galactose [extracellular space] + H+ [extracellular space] <-> H+ [cytosol] + Galactose [cytosol] | several | - | NC_004307_2_1652 or NC_004307_2_668 | -
rxn05165_c0: nonpolar-amino-acid-transporting ATPase | H2O [cytosol] + ATP [cytosol] + L-Proline [extracellular space] -> H+ [cytosol] + ADP [cytosol] + Phosphate [cytosol] + L-Proline [cytosol] | several | 3.6.3.22 | - | -
rxn05221_c0: Na+/Proline-L symporter | L-Proline [extracellular space] + Na+ [extracellular space] <-> L-Proline [cytosol] + Na+ [cytosol] | several | - | NC_004307_2_1253 or NC_004307_2_1317 or NC_004307_2_14 or NC_004307_2_1426 or NC_004307_2_1430 or NC_004307_2_446 or NC_004307_2_466 | -
rxn05638_c0: L-proline transport in via proton symport | L-Proline [extracellular space] + H+ [extracellular space] <-> H+ [cytosol] + L-Proline [cytosol] | several | - | NC_004307_2_1253 or NC_004307_2_1317 or NC_004307_2_14 or NC_004307_2_1426 or NC_004307_2_1430 or NC_004307_2_446 or NC_004307_2_466 | -
rxn12451_c0: transport of l-proline [extraorganism-cytosol](secondary symport) | H+ [extracellular space] + L-Proline [periplasm] <-> H+ [cytosol] + L-Proline [cytosol] | several | - | NC_004307_2_1253 or NC_004307_2_1317 or NC_004307_2_14 or NC_004307_2_1426 or NC_004307_2_1430 or NC_004307_2_446 or NC_004307_2_466 | -
rxn05167_c0: D-xylose transport via ABC system | H2O [cytosol] + ATP [cytosol] + Xylose [extracellular space] -> H+ [cytosol] + ADP [cytosol] + Phosphate [cytosol] + Xylose [cytosol] | several | - | NC_004307_2_1379 or NC_004307_2_1714 or NC_004307_2_35 | -
rxn05671_c0: D-xylose transport in via proton symport | Xylose [extracellular space] + H+ [extracellular space] <-> H+ [cytosol] + Xylose [cytosol] | several | - | - | -
rxn05168_c0: nonpolar-amino-acid-transporting ATPase | H2O [cytosol] + ATP [cytosol] + L-Valine [extracellular space] -> H+ [cytosol] + ADP [cytosol] + Phosphate [cytosol] + L-Valine [cytosol] | several | 3.6.3.22 | NC_004307_2_1734 or NC_004307_2_1735 or NC_004307_2_21 or NC_004307_2_77 or NC_004307_2_817 or NC_004307_2_873 | -
rxn05242_c0: L-valine transport in via sodium symport | L-Valine [extracellular space] + Na+ [extracellular space] <-> L-Valine [cytosol] + Na+ [cytosol] | several | - | NC_004307_2_1585 or NC_004307_2_401 or NC_004307_2_446 or NC_004307_2_466 or NC_004307_2_846 | -
rxn05669_c0: L-valine transport in via proton symport | L-Valine [extracellular space] + H+ [extracellular space] <-> H+ [cytosol] + L-Valine [cytosol] | several | - | NC_004307_2_1585 or NC_004307_2_401 or NC_004307_2_446 or NC_004307_2_466 or NC_004307_2_846 | -
rxn05175_c0: spermidine transport via ABC system | H2O [cytosol] + ATP [cytosol] + Spermidine [extracellular space] -> H+ [cytosol] + ADP [cytosol] + Phosphate [cytosol] + Spermidine [cytosol] | several | 3.6.3.31 | NC_004307_2_1064 or NC_004307_2_1379 | -
rxn05176_c0: thiosulfate transport via ABC system | H2O [cytosol] + ATP [cytosol] + H2S2O3 [extracellular space] -> H+ [cytosol] + ADP [cytosol] + Phosphate [cytosol] + H2S2O3 [cytosol] | several | 3.6.3.25, 7.3.2.d | NC_004307_2_1064 | -
rxn05177_c0: thiamine transport via ABC system | H2O [cytosol] + ATP [cytosol] + Thiamin [extracellular space] -> H+ [cytosol] + ADP [cytosol] + Phosphate [cytosol] + Thiamin [cytosol] | several | 7.6.2.p | - | -
rxn05195_c0: ATP phosphohydrolase (ferric-ion-transporting) | H2O [cytosol] + ATP [cytosol] + fe3 [extracellular space] -> H+ [cytosol] + ADP [cytosol] + Phosphate [cytosol] + fe3 [cytosol] | several | 3.6.3.30, 7.2.2.e | NC_004307_2_1064 or NC_004307_2_1275 or NC_004307_2_630 | -
rxn05197_c0: Uracil permease | H+ [extracellular space] + Uracil [extracellular space] <-> H+ [cytosol] + Uracil [cytosol] | several | 2.A.40.-.- | NC_004307_2_601 | -